A KEGG organism pathway
Organism: Metamycoplasma canadense (Prokaryotes > Bacteria > Mycoplasmatota > Metamycoplasma)
Projected from a reference pathway through KEGG orthologs, so not all of it need apply to this organism.
Only part of this genome's gene assignments is listed here.

[Reactions]
* 2-Oxoglutarate => Succinyl-CoA. 2-Oxoglutarate + CoA + NAD+ <=> Succinyl-CoA + CO2 + NADH + H+ (R08549, EC 1.2.1.105). Catalysed by dihydrolipoyl dehydrogenase: lpd (MCAN360_0609).
* 2-Oxoadipate => Glutaryl-CoA. 2-Oxoadipate + CoA + NAD+ <=> Glutaryl-CoA + CO2 + NADH + H+ (R01933, EC 1.2.1.-). Catalysed by dihydrolipoyl dehydrogenase: lpd.
* Pyruvate => Acetyl-CoA. Pyruvate + CoA + NAD+ <=> Acetyl-CoA + CO2 + NADH + H+ (R00209, EC 1.2.1.104). Catalysed by dihydrolipoyl dehydrogenase: lpd.
* 3-Methyl-2-oxobutanoic acid => 2-Methylpropanoyl-CoA. 3-Methyl-2-oxobutanoic acid + CoA + NAD+ <=> 2-Methylpropanoyl-CoA + CO2 + NADH + H+ (R01210, EC 1.2.1.25). Catalysed by dihydrolipoyl dehydrogenase: lpd.
* (S)-3-Methyl-2-oxopentanoic acid => (S)-2-Methylbutanoyl-CoA. (S)-3-Methyl-2-oxopentanoic acid + CoA + NAD+ <=> (S)-2-Methylbutanoyl-CoA + CO2 + NADH + H+ (R03171, EC 1.2.1.25). Catalysed by dihydrolipoyl dehydrogenase: lpd.
* 4-Methyl-2-oxopentanoate => 3-Methylbutanoyl-CoA. 4-Methyl-2-oxopentanoate + CoA + NAD+ <=> 3-Methylbutanoyl-CoA + CO2 + NADH + H+ (R01651, EC 1.2.1.25). Catalysed by dihydrolipoyl dehydrogenase: lpd.

This pathway is 2-Oxocarboxylic acid metabolism - Metamycoplasma canadense.
KEGG pathway mcan01210
Class: Pathway map
